Organism: Rattus norvegicus
Category: Metabolite Pathway / Metabolic

Steps
1. NADH + Dihydroxyacetone phosphate + Hydrogen Ion => NAD + Glycerol 3-phosphate; catalyst: Glycerol-3-phosphate dehydrogenase [NAD(+)], cytoplasmic (Gpd1l)
2. Eicosanoyl-CoA + Glycerol 3-phosphate => Coenzyme A + LPA(20:0/0:0); catalyst: Glycerol-3-phosphate acyltransferase 2, mitochondrial (Gpat2)
3. Transport: LPA(20:0/0:0) [Mitochondrial Outer Membrane] => LPA(20:0/0:0) [Endoplasmic Reticulum Membrane]
4. LPA(20:0/0:0) + Pentadecanoyl-CoA => Coenzyme A + PA(20:0/15:0); catalyst: 1-acylglycerol-3-phosphate O-acyltransferase 1
5. Water + PA(20:0/15:0) => DG(20:0/15:0/0:0) + Phosphate; catalyst: Lipin 2
6. DG(20:0/15:0/0:0) + Isodocosanoyl-CoA => Coenzyme A + TG(20:0/15:0/i-22:0); catalyst: Diacylglycerol O-acyltransferase (Dgat1)

Linked pathways
Glycolysis via Dihydroxyacetone phosphate

Proteins
Glycerol-3-phosphate dehydrogenase [NAD(+)] (Gpd1l, D3ZAP9); Glycerol-3-phosphate acyltransferase 2, mitochondrial (Gpat2, D3ZI76); 1-acylglycerol-3-phosphate O-acyltransferase 1; Lipin 2; Diacylglycerol O-acyltransferase 1 (Dgat1, Q9ERM3)

Metabolites
Coenzyme A; DG(20:0/15:0/0:0); Dihydroxyacetone phosphate; Eicosanoyl-CoA; Glycerol 3-phosphate; Hydrogen Ion; Isodocosanoyl-CoA; LPA(20:0/0:0); NAD; NADH; PA(20:0/15:0); Pentadecanoyl-CoA; Phosphate; TG(20:0/15:0/i-22:0); Water

Description
A triglyceride (TG, triacylglycerol, TAG, or triacylglyceride) is an ester derived from glycerol and three fatty acids. Triglycerides are the main constituents of body fat in humans and other animals, as well as vegetable fat. They are also present in the blood to enable the bidirectional transference of adipose fat and blood glucose from the liver, and are a major component of human skin oils (Wikipedia). De novo biosynthesis of triglycerides is also known as the phosphatidic acid pathway, and it is mainly associated with the liver and adipose tissue. All membrane-localized enzymes are coloured dark green in the image. First, dihydroxyacetone phosphate (or glycerone phosphate) from glycolysis is used by the cytosolic enzyme glycerol-3-phosphate dehydrogenase [NAD(+)] to synthesize sn-glycerol 3-phosphate. Second, the mitochondrial outer membrane enzyme glycerol-3-phosphate acyltransferase esterifies an acyl-group to the sn-1 position of sn-glycerol 3-phosphate to form 1-acyl-sn-glycerol 3-phosphate (lysophosphatidic acid or LPA). The next three steps are localized to the endoplasmic reticulum membrane. The enzyme 1-acyl-sn-glycerol-3-phosphate acyltransferase converts LPA into phosphatidic acid (1,2-diacyl-sn-glycerol 3-phosphate) by esterifying an acyl-group to the sn-2 position of the glycerol backbone. Next, magnesium-dependent phosphatidate phosphatase catalyzes the conversion of phosphatidic acid into diacylglycerol. Last, the enzyme diacylglycerol O-acyltransferase synthesizes triacylglycerol from diacylglycerol and a fatty acyl-CoA.

References
PMID 15057822, PMID 22673903

Pathway: De Novo Triacylglycerol Biosynthesis TG(20:0/15:0/i-22:0) (SMP0105445, PW106486)